# Cardiolipin Biosynthesis CL(i-15:0/i-16:0/i-24:0/a-25:0) (PW546007)

Organism: Mus musculus
Category: Metabolic
Propagated by homology from PW466458

## Summary
Cardiolipin (CL) is an important component of the inner mitochondrial membrane where it constitutes about 20% of the total lipid composition. It is essential for the optimal function of numerous enzymes that are involved in mitochondrial energy metabolism (Wikipedia). Cardiolipin biosynthesis occurs mainly in the mitochondria, but there also exists an alternative synthesis route for CDP-diacylglycerol that takes place in the endoplasmic reticulum. This second route may supplement this pathway. All membrane-localized enzymes are coloured dark green in the image. First, dihydroxyacetone phosphate (or glycerone phosphate) from glycolysis is used by the cytosolic enzyme glycerol-3-phosphate dehydrogenase [NAD(+)] to synthesize sn-glycerol 3-phosphate. Second, the mitochondrial outer membrane enzyme glycerol-3-phosphate acyltransferase esterifies an acyl-group to the sn-1 position of sn-glycerol 3-phosphate to form 1-acyl-sn-glycerol 3-phosphate (lysophosphatidic acid or LPA). Third, the enzyme 1-acyl-sn-glycerol-3-phosphate acyltransferase converts LPA into phosphatidic acid (PA or 1,2-diacyl-sn-glycerol 3-phosphate) by esterifying an acyl-group to the sn-2 position of the glycerol backbone. PA is then transferred to the inner mitochondrial membrane to continue cardiolipin synthesis. Fourth, magnesium-dependent phosphatidate cytidylyltransferase catalyzes the conversion of PA into CDP-diacylglycerol. Fifth, CDP-diacylglycerol--glycerol-3-phosphate 3-phosphatidyltransferase synthesizes phosphatidylglycerophosphate (PGP). Sixth, phosphatidylglycerophosphatase and protein-tyrosine phosphatase dephosphorylates PGP to form phosphatidylglycerol (PG). Last, cardiolipin synthase catalyzes the synthesis of cardiolipin by transferring a phosphatidyl group from a second CDP-diacylglycerol to PG. It requires a divalent metal cation cofactor.

## Proteins
Glycerol-3-phosphate dehydrogenase [NAD(+)], cytoplasmic (Gpd1, P13707); Glycerol-3-phosphate dehydrogenase [NAD(+)], cytoplasmic (Gpd1, Q5DTS5); 1-Acyl-sn-glycerol-3-phosphate acyltransferase epsilon (Agpat5, Q9D1E8); 1-acyl-sn-glycerol-3-phosphate acyltransferase epsilon (Agpat5, Q8CGN6); Phosphatidate cytidylyltransferase 2 (Cds2, Q99L43); Phosphatidate cytidylyltransferase 2 (Cds2, Q6NSU1); CDP-diacylglycerol--glycerol-3-phosphate 3-phosphatidyltransferase, mitochondrial (Pgs1, Q8BHF7); CDP-diacylglycerol--glycerol-3-phosphate 3-phosphatidyltransferase, mitochondrial (Pgs1, Q8R4R7); Phosphatidylglycerophosphatase and protein-tyrosine phosphatase 1 (Ptpmt1, Q66GT5); Phosphatidylglycerophosphatase and protein-tyrosine phosphatase 1 (Ptpmt1, Q9D622); Glycerol-3-phosphate acyltransferase; Cardiolipin synthase

## Genes in the diagram
Gpam, Crls1

## Metabolites
CDP-DG(i-15:0/i-16:0); CDP-DG(i-24:0/a-25:0); Coenzyme A; Cytidine monophosphate; Cytidine triphosphate; Dihydroxyacetone phosphate; Glycerol 3-phosphate; Hydrogen Ion; Isohexadecanoyl-CoA; Isopentadecanoyl-CoA; LysoPA(i-15:0/0:0); NAD; NADH; PG(16:0/16:0); Phosphate; Pyrophosphate; Water

## Reactions among these elements
1. Dihydroxyacetone phosphate + NADH => Glycerol 3-phosphate + NAD; enzyme: Glycerol-3-phosphate dehydrogenase [NAD(+)], cytoplasmic (Gpd1)
2. Isopentadecanoyl-CoA + Glycerol 3-phosphate => Coenzyme A + LysoPA(i-15:0/0:0); enzyme: Glycerol-3-phosphate acyltransferase